Organism: Escherichia coli IHE3034
Category: Metabolite Pathway / Metabolic
Propagated by homology from SMP0000792

Summary:
L-Glutamine is transported into the cytoplasm through a glutamine ABC transporter. Once inside, L-glutamine is metabolized with glutaminase to produce an L-glutamic acid. This process can be reversed through a glutamine synthetase resulting in L-glutamine. L-glutamic acid can also be transported into the cytoplasm through various methods: a glutamate/aspartate:H+ symporter GltP, a glutamate:sodium symporter, or a glutamate/aspartate ABC transporter. L-Glutamic acid can proceed to L-glutamate metabolism or it can undergo a reversible reaction through a glutamate racemase resulting in D-glutamic acid. This compound can also be obtained from D-glutamine interacting with a glutaminase. D-Glutamic acid reacts with UDP-N-acetylmuramoyl-L-alanine through an ATP-driven UDP-N-acetylmuramoylalanine-D-glutamate ligase resulting in a UDP-N-acetylmuramoyl-L-alanyl-D-glutamate which is then integrated into peptidoglycan biosynthesis. UDP-N-acetylmuramoyl-L-alanine comes from the amino sugar and nucleotide sugar metabolism product, UDP-N-acetylmuraminate which reacts with L-alanine through an ATP-driven UDP-N-acetylmuramate-L-alanine ligase.

References:
PMID 2179861, PMID 2129548, PMID 1630901, PMID 9097039, PMID 9278503, PMID 16738553, PMID 18723842, PMID 2882477, PMID 6134228, PMID 2858855, PMID 1355768, PMID 8098327, PMID 7028991, PMID 2197603, PMID 3027504, PMID 8905232

Pathway: D-Glutamine and D-Glutamate Metabolism (SMP0384287, PW392576)